One subsystem of Path2Models BMID000000142704, a genome-scale metabolic model of Streptococcus suis (strain GZ1): 4 reactions and 4 genes.
The model assigns no subsystems; reactions are grouped by the KEGG pathway of their KEGG reaction, so a group may be only a fragment of its pathway. Arrows are two-way because the pipeline did not curate directions.

reaction | equation | compartment | EC | gene rule | PMID
R07762 | CO(2) + 3-Oxostearoyl-[acp] + holo-[acyl-carrier protein] <-> carboxyacetyl-[acyl-carrier protein] + palmitoyl-[acyl-carrier protein] | intracellular | 2.3.1.179, 2.3.1.199, 2.3.1.41 | SSGZ1_1622 | -
R07763 | H(+) + 3-Oxostearoyl-[acp] + NADPH <-> 3-Hydroxyoctadecanoyl-[acp] + NADP(+) | intracellular | 1.1.1.100 | SSGZ1_1418 or SSGZ1_1623 | -
R07759 | H(+) + 3-oxooctadecanoyl-CoA(4-) + NADPH <-> 3-hydroxyoctadecanoyl-CoA(4-) + NADP(+) | intracellular | 1.1.1.-, 1.1.1.211, 1.1.1.330 | SSGZ1_1418 or SSGZ1_1623 | -
R07765 | H(+) + NADH(2-) + (2E)-Octadecenoyl-[acp] <-> Octadecanoyl-[acyl-carrier protein] + NAD(+) | intracellular | 1.3.1.93 | SSGZ1_1625 | -

Subsystem: Biosynthesis of unsaturated fatty acids